AGORA2 Streptococcus pneumoniae GA17719: Tyrosine metabolism
Organism: Streptococcus pneumoniae GA17719
3 reactions and 4 genes.

- NAD+ + Prephenate → 3-(4-hydroxyphenyl)pyruvate + CO2 + NADH in the cytosol. prephenate dehydrogenase (EC 1.3.1.12), encoded by 760792.3.1708_15.peg. MetaNetX MNXR4402.
- 2-Oxoglutarate + L-tyrosine ⇌ 3-(4-hydroxyphenyl)pyruvate + L-glutamate in the cytosol. Tyrosine Transaminase (EC 2.6.1.1, 2.6.1.5, 2.6.1.57, 2.6.1.9), encoded by 760792.3.40_18.peg or 760792.3.874_21.peg. KEGG R00734; MetaNetX MNXR105000.
- NADP+ + Prephenate → 3-(4-hydroxyphenyl)pyruvate + CO2 + NADPH in the cytosol. PrephenateNADP+ oxidoreductase(decarboxylating) (EC 1.3.1.13), encoded by CN85_RS11425. MetaNetX MNXR4403.